R_intestinalis_L182 (cumbof/muODE): propanoyl-CoA degradation II
Organism: an organism or community that the file does not name
6 reactions and 2 genes.

1. 3-Hydroxypropionyl-CoA hydro-lyase, EC 4.2.1.116
   3-Hydroxypropanoyl-CoA ⇌ H2O + Acrylyl-CoA  (cytosol)
   Genes: LR027880_1_3159
   KEGG R03045; MetaNetX MNXR100691

2. acyl-CoA oxidase (octadecanoyl-CoA), peroxisomal, EC 1.3.3.6
   H+ + O2 + strcoa → H2O2 + (2E)-Octadecenoyl-CoA  (cytosol)
   Genes: LR027880_1_2094

3. acyl-CoA oxidase (hexadecanoyl-CoA), peroxisomal, EC 1.3.3.6
   O2 + Palmitoyl-CoA → H2O2 + (2E)-Hexadecenoyl-CoA  (cytosol)
   Genes: LR027880_1_2094

4. acyl-CoA oxidase, EC 1.3.3.6
   O2 + Myristoyl-CoA → H2O2 + (2E)-Tetradecenoyl-CoA  (cytosol)
   Genes: LR027880_1_2094

5. acyl-CoA oxidase (dodecanoyl-CoA), peroxisomal, EC 1.3.3.6
   O2 + Lauroyl-CoA → H2O2 + (2E)-Dodecenoyl-CoA  (cytosol)
   Genes: LR027880_1_2094

6. acyl-CoA oxidase (decanoyl-CoA), peroxisomal, EC 1.3.3.6
   O2 + Decanoyl-CoA → H2O2 + (2E)-Decenoyl-CoA  (cytosol)
   Genes: LR027880_1_2094